877415.0 (lanl/friendlyNets): Amino sugar and nucleotide sugar metabolism
Organism: Erysipelotrichaceae bacterium NK3D112
12 reactions and 11 genes.
The model file names no subsystems; reactions are grouped by the subsystem or pathway that their identifiers have in BiGG, VMH, KEGG or MetaCyc, so a group may be only a fragment of its pathway.

1. N-acetylmuramate 6-phosphate hydro-lyase (N-acetyl-D-glucosamine 6-phosphate forming) (rxn08044_c0), EC 4.2.1.126
   MurNAc 6-phosphate + H2O <=> D-Lactate + H+ + N-Acetyl-D-glucosamine 6-phosphate  (cytosol)
   Genes: MCR4633369.1

2. N-Acetyl-D-glucosamine-6-phosphate amidohydrolase (rxn01484_c0), EC 3.5.1.25
   N-Acetyl-D-glucosamine 6-phosphate + H2O <=> Acetate + D-Glucosamine phosphate  (cytosol)
   Genes: MCR4633802.1 or MCR4634476.1 or MCR4633368.1

3. D-glucosamine-6-phosphate aminohydrolase (ketol isomerizing) (rxn00552_c0), EC 3.5.99.6
   H2O + D-Glucosamine phosphate => NH3 + D-fructose-6-phosphate  (cytosol)
   Genes: MCR4634498.1

4. D-Glucosamine 1-phosphate 1,6-phosphomutase (rxn01485_c0), EC 5.4.2.10
   D-Glucosamine1-phosphate <=> D-Glucosamine phosphate  (cytosol)
   Genes: MCR4634500.1

5. ATP:N-acyl-D-mannosamine 6-phosphotransferase (rxn01951_c0), EC 2.7.1.60
   N-Acetyl-D-mannosamine + ATP => N-Acetylmannosamine 6-phosphate + ADP + H+  (cytosol)
   Genes: MCR4634568.1

6. UDP-N-acetylmuramate:NADP+ oxidoreductase (rxn02285_c0), EC 1.1.1.158, 1.3.1.98
   NADP + UDP-MurNAc <=> UDP-N-acetylglucosamine enolpyruvate + NADPH + H+  (cytosol)
   Genes: MCR4632880.1

7. chitobiose N-acetylglucosaminohydrolase (rxn00016_c0), EC 3.2.1.52
   Chitobiose + H2O => 2 N-Acetyl-D-glucosamine  (cytosol)
   Genes: MCR4632563.1

8. Acetyl-CoA:D-glucosamine-1-phosphate N-acetyltransferase (rxn03638_c0), EC 2.3.1.157
   D-Glucosamine1-phosphate + Acetyl-CoA => N-Acetyl-D-glucosamine1-phosphate + CoA + H+  (cytosol)
   Genes: MCR4634499.1

9. UTP:N-acetyl-alpha-D-glucosamine-1-phosphate uridylyltransferase (rxn00293_c0), EC 2.7.7.23
   UTP + N-Acetyl-D-glucosamine1-phosphate => PPi + UDP-N-acetylglucosamine  (cytosol)
   Genes: MCR4634499.1

10. Phosphoenolpyruvate:UDP-N-acetyl-D-glucosamine 1-carboxyvinyl-transferase (rxn00461_c0), EC 2.5.1.7
   UDP-N-acetylglucosamine + Phosphoenolpyruvate => Phosphate + UDP-N-acetylglucosamine enolpyruvate  (cytosol)
   Genes: MCR4634550.1

11. UDP-N-acetyl-D-glucosamine 4-epimerase (rxn00295_c0), EC 5.1.3.2, 5.1.3.7
   UDP-N-acetylglucosamine => UDP-N-acetyl-D-galactosamine  (cytosol)

12. UDP-N-acetyl-D-glucosamine 2-epimerase (rxn00297_c0), EC 5.1.3.14
   UDP-N-acetylglucosamine => UDP-N-acetyl-D-mannosamine  (cytosol)

Genes: MCR4633802.1, MCR4634476.1, MCR4633368.1, MCR4633369.1, MCR4634568.1, MCR4634498.1, MCR4632880.1, MCR4634550.1, MCR4632563.1, MCR4634499.1, MCR4634500.1